One subsystem of Lactobacillus murinus DSM 20452 = NBRC 14221 (Tjmoutinho/Lactobacillus), a genome-scale metabolic model of Ligilactobacillus murinus DSM 20452 = NBRC 14221: 12 reactions and 14 genes.
The model file names no subsystems; reactions are grouped by the subsystem or pathway that their identifiers have in BiGG, VMH, KEGG or MetaCyc, so a group may be only a fragment of its pathway.

1. ATP:D-ribose 5-phosphotransferase, EC 2.7.1.15
   ATP + D-Ribose ⇌ ADP + H+ + ribose-5-phosphate  (cytosol)
   Genes: 1423772_._4_._peg_._1251 or 1423772_._4_._peg_._1621

2. ATP:D-ribose-5-phosphate diphosphotransferase, EC 2.7.6.1
   ATP + ribose-5-phosphate ⇌ AMP + H+ + PRPP  (cytosol)
   Genes: 1423772_._4_._peg_._482 or 1423772_._4_._peg_._788

3. D-Ribose 1,5-phosphomutase, EC 5.4.2.2, 5.4.2.7
   Ribose 1-phosphate ⇌ ribose-5-phosphate  (cytosol)
   Genes: 1423772_._4_._peg_._926 or 1423772_._4_._peg_._1430

4. ATP:(R)-glycerate 2-phosphotransferase, EC 2.7.1.-, 2.7.1.165, 2.7.1.31
   ATP + Glycerate ⇌ ADP + H+ + 2-Phospho-D-glycerate  (cytosol)
   Genes: 1423772_._4_._peg_._1209 or 1423772_._4_._peg_._836

5. 2-Deoxy-D-ribose 1-phosphate 1,5-phosphomutase, EC 5.4.2.7
   deoxyribose-1-phosphate ⇌ deoxyribose-5-phosphate  (cytosol)
   Genes: 1423772_._4_._peg_._926

6. 2-deoxy-D-ribose-5-phosphate acetaldehyde-lyase (D-glyceraldehyde-3-phosphate-forming), EC 4.1.2.4
   deoxyribose-5-phosphate ⇌ Acetaldehyde + Glyceraldehyde3-phosphate  (cytosol)
   Genes: 1423772_._4_._peg_._927

7. Deoxyribokinase, EC 2.7.1.15
   ADP + H+ + deoxyribose-5-phosphate ⇌ ATP + Thyminose  (cytosol)
   Genes: 1423772_._4_._peg_._1251 or 1423772_._4_._peg_._1621

8. beta-D-Glucose-6-phosphate:NADP+ 1-oxoreductase, EC 1.1.1.49
   NADP + beta-D-Glucose 6-phosphate ⇌ NADPH + H+ + 6-phospho-D-glucono-1-5-lactone  (cytosol)
   Genes: 1423772_._4_._peg_._1733

9. 6-Phospho-D-glucono-1,5-lactone lactonohydrolase, EC 3.1.1.31
   H2O + 6-phospho-D-glucono-1-5-lactone → H+ + 6-Phospho-D-gluconate  (cytosol)
   Genes: 1423772_._4_._peg_._1539

10. 6-Phospho-D-gluconate:NADP+ 2-oxidoreductase (decarboxylating), EC 1.1.1.351, 1.1.1.44
   NADP + 6-Phospho-D-gluconate → NADPH + CO2 + D-Ribulose5-phosphate  (cytosol)
   Genes: 1423772_._4_._peg_._96

11. D-Ribulose-5-phosphate 3-epimerase, EC 5.1.3.1
   D-Ribulose5-phosphate ⇌ D-Xylulose5-phosphate  (cytosol)
   Genes: 1423772_._4_._peg_._20

12. D-Xylulose 5-phosphate D-glyceraldehyde-3-phosphate-lyase (adding phosphate; acetyl-phosphate-forming), EC 4.1.2.22, 4.1.2.9
   Phosphate + D-Xylulose5-phosphate → H2O + Glyceraldehyde3-phosphate + Acetylphosphate  (cytosol)
   Genes: 1423772_._4_._peg_._1468

Genes: 1423772_._4_._peg_._1251, 1423772_._4_._peg_._1621, 1423772_._4_._peg_._20, 1423772_._4_._peg_._1209, 1423772_._4_._peg_._836, 1423772_._4_._peg_._1539, 1423772_._4_._peg_._926, 1423772_._4_._peg_._927, 1423772_._4_._peg_._482, 1423772_._4_._peg_._788, 1423772_._4_._peg_._96, 1423772_._4_._peg_._1468, 1423772_._4_._peg_._1733, 1423772_._4_._peg_._1430

Subsystem: Pentose phosphate pathway